One subsystem of 525284.18 (emmamglass/bacterialvaginosis_interactions), a genome-scale metabolic model of Gardnerella vaginalis ATCC 14019: 7 reactions and 4 genes.
The model file names no subsystems; reactions are grouped by the subsystem or pathway that their identifiers have in BiGG, VMH, KEGG or MetaCyc, so a group may be only a fragment of its pathway.
Identifiers like gvg:HMPREF0421_20560 are KEGG genes, often of other species, which seem to stand in for this genome's matching genes.

reaction | equation | compartment | EC | gene rule | PMID
rxn04673 | 1-4-Dihydroxy-2-naphthoate + Phytyl diphosphate -> Demethylphylloquinone + CO2 + PPi + 2 H+ | cytosol | 2.5.1.- | gvg:HMPREF0421_20560 | -
rxn04674 | S-Adenosyl-L-methionine + Demethylphylloquinone -> Vitamin K1 + S-Adenosyl-homocysteine + H+ | cytosol | 2.1.1.163 | mbar:MSBR2_2594 | -
R08774 | 2-Polyprenyl-6-methoxy-1,4-benzoquinone + S-Adenosyl-L-methionine <-> 2-Polyprenyl-3-methyl-6-methoxy-1,4-benzoquinone + S-Adenosyl-homocysteine + H+ | cytosol | 2.1.1.201 | mbar:MSBR2_2594 | -
S-Adenosyl-L-Methione:Demethylmenaquinone Methyltransferase | S-Adenosyl-L-methionine + 2dmmq7 <-> mql7 + S-Adenosyl-homocysteine + H+ | cytosol | 2.1.1.163 | mbar:MSBR2_2594 | -
S-adenosyl-L-methione:demethylmenaquinol methyltransferase | Demethylmenaquinol + S-Adenosyl-L-methionine <-> Menaquinol + S-Adenosyl-homocysteine + H+ | cytosol | 2.1.1.163 | mbar:MSBR2_2594 | -
rxn03397_c | 2-Octaprenyl-6-methoxy-1,4-benzoquinone + S-Adenosyl-L-methionine -> 2-Octaprenyl-3-methyl-6-methoxy-1,4-benzoquinone + S-Adenosyl-homocysteine + H+ | cytosol | 2.1.1.201 | mbar:MSBR2_2594 | -
Tyrosine Transaminase | L-Tyrosine + 2-Oxoglutarate <-> L-Glutamate + p-hydroxyphenylpyruvate | cytosol | 2.6.1.1, 2.6.1.5, 2.6.1.57 | gvg:HMPREF0421_21299 or gvg:HMPREF0421_20325 | -

Subsystem: Ubiquinone and other terpenoid-quinone biosynthesis